Eubacterium_hallii_DSM_3353_fna_assembly_RAST_fbamodel_SEED_model (hzauzqy/Exogenous-Nutrients): Fatty acid biosynthesis
Organism: Anaerobutyricum hallii DSM 3353
31 reactions and 13 genes.
The model file names no subsystems; reactions are grouped by the subsystem or pathway that their identifiers have in BiGG, VMH, KEGG or MetaCyc, so a group may be only a fragment of its pathway.

1. (3R)-3-Hydroxybutanoyl-[acyl-carrier-protein] hydro-lyase (rxn05334_c0), EC 2.3.1.85, 2.3.1.86, 4.2.1.58
   (R)-3-Hydroxyoctanoyl-[acyl-carrier protein] <=> H2O + (2E)-Octenoyl-[acp]  (cytosol_0)
   Genes: COBRAProtein229

2. Octanoyl acyl carrier protein malonyl CoA C acyltransferasedecarboxylating oxoacyl and enoyl reducing (rxn05325_c0), EC 1.3.1.9, 2.3.1.86
   H+ + NADH + (2E)-Octenoyl-[acp] => NAD + Octanoyl-ACP  (cytosol_0)
   Genes: COBRAProtein298

3. Octanoyl acyl carrier protein malonyl acyl carrier protein C acyltransferase decarboxylating (rxn05343_c0), EC 2.3.1.179, 2.3.1.180, 2.3.1.41
   Malonyl-acyl-carrierprotein- + Octanoyl-ACP => CO2 + ACP + 3-oxodecanoyl-acp  (cytosol_0)
   Genes: COBRAProtein254

4. (3R)-3-Hydroxydecanoyl-[acyl-carrier-protein]:NADP+ oxidoreductase (rxn05338_c0), EC 1.1.1.100, 2.3.1.85, 2.3.1.86
   NADP + (R)-3-Hydroxydecanoyl-[acyl-carrier protein] <=> H+ + NADPH + 3-oxodecanoyl-acp  (cytosol_0)
   Genes: COBRAProtein324

5. Malonyl CoA acyl carrier protein S malonyltransferase (rxn05465_c0), EC 2.3.1.39, 2.3.1.85, 2.3.1.86
   H+ + ACP + Malonyl-CoA <=> CoA + Malonyl-acyl-carrierprotein-  (cytosol_0)
   Genes: COBRAProtein541 or COBRAProtein260 or COBRAProtein259

6. butyryl acyl carrier protein malonyl acyl carrier protein C acyltransferase decarboxylating (rxn05346_c0), EC 2.3.1.179, 2.3.1.180, 2.3.1.41
   Butyryl-ACP + Malonyl-acyl-carrierprotein- => CO2 + ACP + 3-Oxohexanoyl-[acp]  (cytosol_0)
   Genes: COBRAProtein254

7. (3R)-3-Hydroxyhexanoyl-[acyl-carrier-protein]:NADP+ oxidoreductase (rxn05337_c0), EC 1.1.1.100, 2.3.1.85, 2.3.1.86
   NADP + D-3-Hydroxyhexanoyl-[acp] <=> NADPH + 3-Oxohexanoyl-[acp]  (cytosol_0)
   Genes: COBRAProtein324

8. acetyl-CoA:[acyl-carrier-protein] S-acetyltransferase (rxn05349_c0), EC 2.3.1.179, 2.3.1.180, 2.3.1.38
   Acetyl-CoA + ACP <=> CoA + Acetyl-ACP  (cytosol_0)
   Genes: COBRAProtein259 or COBRAProtein260

9. Acyl acyl carrier protein malonyl acyl carrier protein C acyltransferase decarboxylating (rxn05347_c0), EC 2.3.1.179, 2.3.1.180, 2.3.1.41
   Malonyl-acyl-carrierprotein- + Acetyl-ACP => CO2 + ACP + Acetoacetyl-ACP  (cytosol_0)
   Genes: COBRAProtein254

10. (3R)-3-Hydroxybutanoyl-[acyl-carrier protein]:NADP+ oxidoreductase (rxn05339_c0), EC 1.1.1.100, 2.3.1.85, 2.3.1.86
   NADP + (R)-3-Hydroxybutanoyl-[acyl-carrier protein] <=> NADPH + Acetoacetyl-ACP  (cytosol_0)
   Genes: COBRAProtein324

11. hexanoyl acyl carrier protein malonyl acyl carrier protein C acyltransferase decarboxylating (rxn05350_c0), EC 2.3.1.179, 2.3.1.180, 2.3.1.41
   H+ + Malonyl-acyl-carrierprotein- + Hexanoyl-ACP => CO2 + ACP + 3-oxooctanoyl-acp  (cytosol_0)
   Genes: COBRAProtein254

12. (3R)-3-Hydroxyoctanoyl-[acyl-carrier-protein]:NADP+ oxidoreductase (rxn05341_c0), EC 1.1.1.100, 2.3.1.85, 2.3.1.86
   NADP + (R)-3-Hydroxyoctanoyl-[acyl-carrier protein] <=> H+ + NADPH + 3-oxooctanoyl-acp  (cytosol_0)
   Genes: COBRAProtein324

13. FabH (rxn08766_c0), EC 2.3.1.180
   Acetyl-CoA + Malonyl-acyl-carrierprotein- => CoA + CO2 + Acetoacetyl-ACP  (cytosol_0)
   Genes: COBRAProtein318

14. Decanoyl acyl carrier protein malonyl acyl carrier protein C acyltransferase decarboxylating (rxn05348_c0), EC 2.3.1.179, 2.3.1.180, 2.3.1.41
   Malonyl-acyl-carrierprotein- + Decanoyl-ACP => CO2 + ACP + 3-oxododecanoyl-acp  (cytosol_0)
   Genes: COBRAProtein254

15. (3R)-3-Hydroxydodecanoyl-[acyl-carrier-protein]:NADP+ oxidoreductase (rxn05340_c0), EC 1.1.1.100, 2.3.1.85, 2.3.1.86
   NADP + D-3-Hydroxydodecanoyl-[acp] <=> NADPH + 3-oxododecanoyl-acp  (cytosol_0)
   Genes: COBRAProtein324

16. dodecanoyl acyl carrier protein malonyl acyl carrier protein C acyltransferase decarboxylating (rxn05345_c0), EC 2.3.1.179, 2.3.1.180, 2.3.1.41
   Malonyl-acyl-carrierprotein- + Dodecanoyl-ACP => CO2 + ACP + 3-oxotetradecanoyl-acp  (cytosol_0)
   Genes: COBRAProtein254

17. 3R 3 Hydroxytetradecanoyl acyl carrier protein NADP plus oxidoreductase (rxn05342_c0), EC 1.1.1.100, 2.3.1.85, 2.3.1.86
   NADP + HMA <=> NADPH + 3-oxotetradecanoyl-acp  (cytosol_0)
   Genes: COBRAProtein324

18. Tetradecanoyl acyl carrier protein malonyl acyl carrier protein C acyltransferase decarboxylating (rxn05344_c0), EC 2.3.1.179, 2.3.1.180, 2.3.1.41
   Myristoyl-ACP + Malonyl-acyl-carrierprotein- => CO2 + ACP + 3-oxohexadecanoyl-acp  (cytosol_0)
   Genes: COBRAProtein254

19. (3R)-3-Hydroxypalmitoyl-[acyl-carrier-protein]:NADP+ oxidoreductase (rxn05336_c0), EC 1.1.1.100, 2.3.1.85, 2.3.1.86
   NADP + R-3-hydroxypalmitoyl-acyl-carrierprotein- <=> NADPH + 3-oxohexadecanoyl-acp  (cytosol_0)
   Genes: COBRAProtein324

20. (3R)-3-Hydroxybutanoyl-[acyl-carrier-protein] hydro-lyase (rxn05329_c0), EC 4.2.1.58
   (R)-3-Hydroxybutanoyl-[acyl-carrier protein] <=> H2O + But-2-enoyl-[acyl-carrier protein]  (cytosol_0)
   Genes: COBRAProtein229

21. Butyryl acyl carrier protein malonyl CoA C acyltransferasedecarboxylating oxoacyl and enoyl reducing (rxn05322_c0), EC 1.3.1.9, 2.3.1.86
   2 H+ + NADH + But-2-enoyl-[acyl-carrier protein] => NAD + Butyryl-ACP  (cytosol_0)
   Genes: COBRAProtein298

22. (3R)-3-Hydroxypalmitoyl-[acyl-carrier-protein] hydro-lyase (rxn05335_c0), EC 2.3.1.85, 2.3.1.86, 4.2.1.59
   HMA <=> H2O + (2E)-Tetradecenoyl-[acp]  (cytosol_0)
   Genes: COBRAProtein229

23. Tetradecanoyl acyl carrier protein malonyl CoA C acyltransferasedecarboxylating oxoacyl and enoyl reducing (rxn05323_c0), EC 1.3.1.9, 2.3.1.86
   2 H+ + NADH + (2E)-Tetradecenoyl-[acp] => NAD + Myristoyl-ACP  (cytosol_0)
   Genes: COBRAProtein298

24. Decanoyl acyl carrier protein malonyl CoA C acyltransferasedecarboxylating oxoacyl and enoyl reducing (rxn05327_c0), EC 1.3.1.9, 2.3.1.86
   2 H+ + NADH + (2E)-Decenoyl-[acp] => NAD + Decanoyl-ACP  (cytosol_0)
   Genes: COBRAProtein298

25. (3R)-3-Hydroxybutanoyl-[acyl-carrier-protein] hydro-lyase (rxn05330_c0), EC 2.3.1.85, 2.3.1.86, 4.2.1.58
   D-3-Hydroxyhexanoyl-[acp] <=> H2O + (2E)-Hexenoyl-[acp]  (cytosol_0)
   Genes: COBRAProtein229

26. Hexanoyl acyl carrier protein malonyl CoA C acyltransferasedecarboxylating oxoacyl and enoyl reducing (rxn05326_c0), EC 1.3.1.9, 2.3.1.86
   H+ + NADH + (2E)-Hexenoyl-[acp] => NAD + Hexanoyl-ACP  (cytosol_0)
   Genes: COBRAProtein298

27. Palmitate:CoA ligase (AMP-forming) (rxn00947_c0), EC 6.2.1.3
   CoA + ATP + Palmitate => PPi + H+ + AMP + Palmitoyl-CoA  (cytosol_0)
   Genes: COBRAProtein162 or COBRAProtein163 or COBRAProtein161

28. (3R)-3-Hydroxybutanoyl-[acyl-carrier-protein] hydro-lyase (rxn05331_c0), EC 2.3.1.85, 2.3.1.86, 4.2.1.58
   D-3-Hydroxydodecanoyl-[acp] <=> H2O + (2E)-Dodecenoyl-[acp]  (cytosol_0)
   Genes: COBRAProtein229

29. Dodecanoyl acyl carrier protein malonyl CoA C acyltransferasedecarboxylating oxoacyl and enoyl reducing (rxn05324_c0), EC 1.3.1.9, 2.3.1.86
   2 H+ + NADH + (2E)-Dodecenoyl-[acp] => NAD + Dodecanoyl-ACP  (cytosol_0)
   Genes: COBRAProtein298

30. Acetyl-CoA:carbon-dioxide ligase (ADP-forming) (rxn00533_c0), EC 6.4.1.2
   Acetyl-CoA + ATP + H2CO3 => H+ + ADP + Phosphate + Malonyl-CoA  (cytosol_0)
   Genes: COBRAProtein284 or COBRAProtein351 or COBRAProtein284

31. Hexadecanoyl acyl carrier protein malonyl CoA C acyltransferasedecarboxylating oxoacyl and enoyl reducing (rxn05328_c0), EC 1.3.1.9, 2.3.1.86
   H+ + NADH + (2E)-Hexadecenoyl-[acp] => NAD + hexadecanoyl-acp  (cytosol_0)
   Genes: COBRAProtein298